One subsystem of EMBL GEMs Thiobacillus denitrificans ATCC 25259, a genome-scale metabolic model of Thiobacillus denitrificans ATCC 25259: 3 reactions and 3 genes.
The model file names no subsystems; reactions are grouped by the subsystem or pathway that their identifiers have in BiGG, VMH, KEGG or MetaCyc, so a group may be only a fragment of its pathway.

- Myo-Inositol + NAD+ => H+ + NADH + 2-Inosose in the cytosol. Inositol 2-dehydrogenase (EC 1.1.1.18), encoded by WP_011312770.1.
- CoA + Pyruvate + Ferredoxin (oxidized form 4:2) => Acetyl-CoA + CO2 + H+ + Ferredoxin (reduced form 4:2) in the cytosol. Pyruvate synthase, encoded by WP_049750257.1.
- ATP + Phosphate + Pyruvate => AMP + H+ + Phosphoenolpyruvate + Diphosphate in the cytosol. Pyruvate,phosphate dikinase. (EC 2.7.9.1), encoded by WP_011310881.1.

Subsystem: Central Metabolism